Nucleotide salvage pathway in Bacillus cereus F65185
Subsystem of AGORA2 Bacillus cereus F65185, a genome-scale metabolic model of Bacillus cereus F65185, version 2.01. It holds 4 reactions and 7 genes.

1. Adenine Phosphoribosyltransferase, EC 2.4.2.7, 2.4.2.8
   Adenine + 5-Phospho-alpha-D-ribose 1-diphosphate -> AMP + Diphosphate  (cytosol)
   Genes: WP_000346215.1 or BCERE0025_RS20825

2. Guanine Phosphoribosyltransferase, EC 2.4.2.22, 2.4.2.7, 2.4.2.8
   Guanine + 5-Phospho-alpha-D-ribose 1-diphosphate -> GMP + Diphosphate  (cytosol)
   Genes: BCERE0025_RS00285 or BCERE0025_RS22930

3. Hypoxanthine Phosphoribosyltransferase (Hypoxanthine), EC 2.4.2.8
   Hypoxanthine + 5-Phospho-alpha-D-ribose 1-diphosphate -> IMP + Diphosphate  (cytosol)
   Genes: BCERE0025_RS22930 or BCERE0025_RS00285

4. uracil phosphoribosyltransferase, EC 2.4.2.9
   5-Phospho-alpha-D-ribose 1-diphosphate + uracil -> Diphosphate + UMP  (cytosol)
   Genes: BCERE0025_RS18460 and (BCERE0025_RS25270 or WP_000517539.1 or BCERE0025_RS18460)